# Cardiolipin Biosynthesis CL(i-13:0/i-12:0/a-15:0/i-19:0) (SMP0056934, PW057855)

Organism: Homo sapiens
Category: Disease

## Description
Cardiolipin (CL) is an important component of the inner mitochondrial membrane where it constitutes about 20% of the total lipid composition. It is essential for the optimal function of numerous enzymes that are involved in mitochondrial energy metabolism. (Wikipedia) Cardiolipin biosynthesis occurs mainly in the mitochondria, but there also exists an alternative synthesis route for CDP-diacylglycerol that takes place in the endoplasmic reticulum. This second route may supplement this pathway. All membrane-localized enzymes are coloured dark green in the image. First, dihydroxyacetone phosphate (or glycerone phosphate) from glycolysis is used by the cytosolic enzyme glycerol-3-phosphate dehydrogenase [NAD(+)] to synthesize sn-glycerol 3-phosphate. Second, the mitochondrial outer membrane enzyme glycerol-3-phosphate acyltransferase esterifies an acyl-group to the sn-1 position of sn-glycerol 3-phosphate to form 1-acyl-sn-glycerol 3-phosphate (lysophosphatidic acid or LPA). Third, the enzyme 1-acyl-sn-glycerol-3-phosphate acyltransferase converts LPA into phosphatidic acid (PA or 1,2-diacyl-sn-glycerol 3-phosphate) by esterifying an acyl-group to the sn-2 position of the glycerol backbone. PA is then transferred to the inner mitochondrial membrane to continue cardiolipin synthesis. Fourth, magnesium-dependent phosphatidate cytidylyltransferase catalyzes the conversion of PA into CDP-diacylglycerol. Fifth, CDP-diacylglycerol--glycerol-3-phosphate 3-phosphatidyltransferase synthesizes phosphatidylglycerophosphate (PGP). Sixth, phosphatidylglycerophosphatase and protein-tyrosine phosphatase dephosphorylates PGP to form phosphatidylglycerol (PG). Last, cardiolipin synthase catalyzes the synthesis of cardiolipin by transferring a phosphatidyl group from a second CDP-diacylglycerol to PG. It requires a divalent metal cation cofactor. Newly synthesized cardiolipins undergo remodeling, a process carried out by the enzyme tafazzin. A mutated tafazzin gene disrupts this post-synthetic remodeling and causes Barth syndrome (BTHS), an X-linked human disease (PMID: 16973164). BTHS patients seem to lack acyl specificity and consequently, many potential cardiolipin species can exist (PMID: 16226238).

## Reactions and transport
1. NADH + Dihydroxyacetone phosphate + Hydrogen Ion => NAD + Glycerol 3-phosphate; catalysed by Glycerol-3-phosphate dehydrogenase [NAD(+)], cytoplasmic (GPD1)
2. Isotridecanoyl-CoA + Glycerol 3-phosphate => Coenzyme A + LPA(i-13:0/0:0); catalysed by Glycerol-3-phosphate acyltransferase 1, mitochondrial (GPAM)
3. LPA(i-13:0/0:0) + Isododecanoyl-CoA => Coenzyme A + PA(i-13:0/i-12:0); catalysed by 1-acyl-sn-glycerol-3-phosphate acyltransferase epsilon (AGPAT5)
4. Cytidine triphosphate + PA(i-13:0/i-12:0) => CDP-DG(i-13:0/i-12:0) + Pyrophosphate; catalysed by Phosphatidate cytidylyltransferase 2 (CDS2); EC 2.7.7.41
5. CDP-DG(i-13:0/i-12:0) + Glycerol 3-phosphate => Cytidine monophosphate + PGP(i-13:0/i-12:0); catalysed by CDP-diacylglycerol--glycerol-3-phosphate 3-phosphatidyltransferase, mitochondrial (PGS1); EC 2.7.8.5
6. Water + PGP(i-13:0/i-12:0) => PG(i-13:0/i-12:0) + Phosphate; catalysed by Phosphatidylglycerophosphatase and protein-tyrosine phosphatase 1 (PTPMT1)
7. CDP-DG(a-15:0/i-19:0) + PG(i-13:0/i-12:0) => Cytidine monophosphate + CL(i-13:0/i-12:0/a-15:0/i-19:0); catalysed by Cardiolipin synthase (CRLS1)

## Linked pathways
Glycolysis via Dihydroxyacetone phosphate

## Proteins
Phosphatidate cytidylyltransferase 2 (CDS2, O95674); Cardiolipin synthase (CRLS1, Q9UJA2); CDP-diacylglycerol--glycerol-3-phosphate 3-phosphatidyltransferase, mitochondrial (PGS1, Q32NB8); Glycerol-3-phosphate acyltransferase 1, mitochondrial (GPAM, Q9HCL2); Glycerol-3-phosphate dehydrogenase [NAD(+)], cytoplasmic (GPD1, P21695); Phosphatidylglycerophosphatase and protein-tyrosine phosphatase 1 (PTPMT1, Q8WUK0); 1-acyl-sn-glycerol-3-phosphate acyltransferase epsilon (AGPAT5, Q9NUQ2)

## Metabolites
CDP-DG(a-15:0/i-19:0); CDP-DG(i-13:0/i-12:0); CL(i-13:0/i-12:0/a-15:0/i-19:0); Coenzyme A; Cytidine monophosphate; Cytidine triphosphate; Dihydroxyacetone phosphate; Glycerol 3-phosphate; Hydrogen Ion; Isododecanoyl-CoA; Isotridecanoyl-CoA; LPA(i-13:0/0:0); NAD; NADH; PA(i-13:0/i-12:0); PG(i-13:0/i-12:0); PGP(i-13:0/i-12:0); Phosphate; Pyrophosphate; Water

## References
PMID 16678169, PMID 21173190, PMID 22409430, PMID 18238778, PMID 16460752, PMID 24549054, PMID 7772607, PMID 14702039, PMID 17974005